One subsystem of AGORA2 Escherichia coli 2848050, a genome-scale metabolic model of Escherichia coli 2848050, version 2.01: 1153 reactions (part 4 of 5).

688. Isosorbide 5-Mononitrate  diffusion extracellular to periplasm
   Isosorbide 5-Mononitrate [extracellular space] <-> Isosorbide 5-Mononitrate [periplasm]

689. Ketoprofen Glucuronide diffusion extracellular to periplasm
   Ketoprofen Glucuronide [extracellular space] <-> Ketoprofen Glucuronide [periplasm]

690. Glucuronate transport in via proton symport Ketoprofen Glucuronide, periplasmatic
   H+ [periplasm] + Ketoprofen Glucuronide [periplasm] -> H+ [cytosol] + Ketoprofen Glucuronide [cytosol]

691. beta-glucuronidase reaction product export Ketoprofen (2-(3-Benzoylphenyl)Propionic Acid), periplasmatic
   Ketoprofen (2-(3-Benzoylphenyl)Propionic Acid) [cytosol] -> Ketoprofen (2-(3-Benzoylphenyl)Propionic Acid) [periplasm]

692. Ketoprofen (2-(3-Benzoylphenyl)Propionic Acid) diffusion extracellular to periplasm
   Ketoprofen (2-(3-Benzoylphenyl)Propionic Acid) [extracellular space] <-> Ketoprofen (2-(3-Benzoylphenyl)Propionic Acid) [periplasm]

693. potassium diffusion extracellular to periplasm
   potassium [extracellular space] <-> potassium [periplasm]

694. potassium transport via uniport reversible (facilitated diffusion), periplasmatic
   potassium [periplasm] <-> potassium [cytosol]

695. potassium proton antiporter irreversible, periplasmatic
   H+ [periplasm] + potassium [cytosol] -> H+ [cytosol] + potassium [periplasm]

696. Lactulose diffusion extracellular to periplasm
   Lactulose [extracellular space] <-> Lactulose [periplasm]

697. Lactulose transport via proton symport, periplasmatic
   H+ [periplasm] + Lactulose [periplasm] <-> H+ [cytosol] + Lactulose [cytosol]

698. D-lactate diffusion extracellular to periplasm
   D-lactate [extracellular space] <-> D-lactate [periplasm]

699. D-Lactate Transport via Proton Symport, periplasmatic
   H+ [periplasm] + D-lactate [periplasm] <-> H+ [cytosol] + D-lactate [cytosol]

700. L-lactate diffusion extracellular to periplasm
   L-lactate [extracellular space] <-> L-lactate [periplasm]

701. L-Lactate Reversible Transport via Proton Symport, periplasmatic
   H+ [periplasm] + L-lactate [periplasm] <-> H+ [cytosol] + L-lactate [cytosol]

702. Lactose diffusion extracellular to periplasm
   Lactose [extracellular space] <-> Lactose [periplasm]

703. lactose transport via ABC system (import), periplasmatic
   ATP [cytosol] + H2O [cytosol] + Lactose [periplasm] -> ADP [cytosol] + H+ [cytosol] + Lactose [cytosol] + phosphate [cytosol]

704. Lactose transport via proton symport, periplasmatic
   H+ [periplasm] + Lactose [periplasm] <-> H+ [cytosol] + Lactose [cytosol]

705. L-cysteate(1-) diffusion extracellular to periplasm
   L-cysteate(1-) [extracellular space] <-> L-cysteate(1-) [periplasm]

706. L-cysteate transport via ABC system, periplasmatic
   L-cysteate(1-) [periplasm] + ATP [cytosol] + H2O [cytosol] -> L-cysteate(1-) [cytosol] + ADP [cytosol] + H+ [cytosol] + phosphate [cytosol]

707. L-leucine diffusion extracellular to periplasm
   L-leucine [extracellular space] <-> L-leucine [periplasm]

708. L-leucine transport via ABC system, periplasmatic
   ATP [cytosol] + H2O [cytosol] + L-leucine [periplasm] -> ADP [cytosol] + H+ [cytosol] + L-leucine [cytosol] + phosphate [cytosol]

709. L-leucine reversible transport via proton symport, periplasmatic
   H+ [periplasm] + L-leucine [periplasm] <-> H+ [cytosol] + L-leucine [cytosol]

710. beta-glucuronidase reaction product export Losartan-E3174/ losartan-M6, periplasmatic
   Losartan-E3174/ losartan-M6 [cytosol] -> Losartan-E3174/ losartan-M6 [periplasm]

711. Losartan-E3174/ losartan-M6 diffusion extracellular to periplasm
   Losartan-E3174/ losartan-M6 [extracellular space] <-> Losartan-E3174/ losartan-M6 [periplasm]

712. Losartan-N1-glucuronide diffusion extracellular to periplasm
   Losartan-N1-glucuronide [extracellular space] <-> Losartan-N1-glucuronide [periplasm]

713. Glucuronate transport in via proton symport Losartan-N1-glucuronide, periplasmatic
   H+ [periplasm] + Losartan-N1-glucuronide [periplasm] -> H+ [cytosol] + Losartan-N1-glucuronide [cytosol]

714. Losartan-M4 (glucuronide derivative) diffusion extracellular to periplasm
   Losartan-M4 (glucuronide derivative) [extracellular space] <-> Losartan-M4 (glucuronide derivative) [periplasm]

715. Glucuronate transport in via proton symport Losartan-M4 (glucuronide derivative), periplasmatic
   H+ [periplasm] + Losartan-M4 (glucuronide derivative) [periplasm] -> H+ [cytosol] + Losartan-M4 (glucuronide derivative) [cytosol]

716. Losartan-N2-glucuronide / Losartan-M7 diffusion extracellular to periplasm
   Losartan-N2-glucuronide / Losartan-M7 [extracellular space] <-> Losartan-N2-glucuronide / Losartan-M7 [periplasm]

717. Glucuronate transport in via proton symport Losartan-N2-glucuronide / Losartan-M7, periplasmatic
   H+ [periplasm] + Losartan-N2-glucuronide / Losartan-M7 [periplasm] -> H+ [cytosol] + Losartan-N2-glucuronide / Losartan-M7 [cytosol]

718. beta-glucuronidase reaction product export Losartan, periplasmatic
   Losartan [cytosol] -> Losartan [periplasm]

719. Losartan diffusion extracellular to periplasm
   Losartan [extracellular space] <-> Losartan [periplasm]

720. Glycodeoxycholic Acid diffusion extracellular to periplasm
   Glycodeoxycholic Acid [extracellular space] <-> Glycodeoxycholic Acid [periplasm]

721. Maltohexaose diffusion extracellular to periplasm
   Maltohexaose [extracellular space] <-> Maltohexaose [periplasm]

722. maltohexaose transport via ABC system, periplasmatic
   ATP [cytosol] + H2O [cytosol] + Maltohexaose [periplasm] -> ADP [cytosol] + H+ [cytosol] + Maltohexaose [cytosol] + phosphate [cytosol]

723. maltotriose diffusion extracellular to periplasm
   maltotriose [extracellular space] <-> maltotriose [periplasm]

724. Maltotriose transport via ABC system, periplasmatic, EC 3.6.3
   ATP [cytosol] + H2O [cytosol] + maltotriose [periplasm] -> ADP [cytosol] + H+ [cytosol] + maltotriose [cytosol] + phosphate [cytosol]

725. Maltose diffusion extracellular to periplasm
   Maltose [extracellular space] <-> Maltose [periplasm]

726. maltose transport via ABC system, periplasmatic, EC 3.6.3.19
   ATP [cytosol] + H2O [cytosol] + Maltose [periplasm] -> ADP [cytosol] + H+ [cytosol] + Maltose [cytosol] + phosphate [cytosol]

727. maltose transport via PEP:Pyr PTS, periplasmatic
   Maltose [periplasm] + Phosphoenolpyruvate [cytosol] -> Maltose 6-phosphate [cytosol] + Pyruvate [cytosol]

728. (S)-malate(2-) diffusion extracellular to periplasm
   L-malate [extracellular space] <-> L-malate [periplasm]

729. Malate transport via proton symport (2 H), periplasmatic
   2 H+ [periplasm] + L-malate [periplasm] -> 2 H+ [cytosol] + L-malate [cytosol]

730. L-malate reversible transport via proton symport, periplasmatic
   H+ [periplasm] + L-malate [periplasm] <-> H+ [cytosol] + L-malate [cytosol]

731. D-Mannose 6-phosphate diffusion extracellular to periplasm
   D-Mannose 6-phosphate [extracellular space] <-> D-Mannose 6-phosphate [periplasm]

732. Mannose-6-phosphate transport via phosphate antiport, periplasmatic
   D-Mannose 6-phosphate [periplasm] + 2 phosphate [cytosol] -> D-Mannose 6-phosphate [cytosol] + 2 phosphate [periplasm]

733. mannotriose (beta-1,4) diffusion extracellular to periplasm
   mannotriose (beta-1,4) [extracellular space] <-> mannotriose (beta-1,4) [periplasm]

734. mannotriose transport via ABC transporter, periplasmatic
   ATP [cytosol] + H2O [cytosol] + mannotriose (beta-1,4) [periplasm] -> ADP [cytosol] + H+ [cytosol] + mannotriose (beta-1,4) [cytosol] + phosphate [cytosol]

735. D-Mannose diffusion extracellular to periplasm
   D-Mannose [extracellular space] <-> D-Mannose [periplasm]

736. mannose transport via ABC transporter, periplasmatic
   ATP [cytosol] + H2O [cytosol] + D-Mannose [periplasm] -> ADP [cytosol] + H+ [cytosol] + D-Mannose [cytosol] + phosphate [cytosol]

737. D-mannose transport via PEP:Pyr PTS, periplasmatic
   D-Mannose [periplasm] + Phosphoenolpyruvate [cytosol] -> D-Mannose 6-phosphate [cytosol] + Pyruvate [cytosol]

738. Midazolam-Glucuronide diffusion extracellular to periplasm
   Midazolam-Glucuronide [extracellular space] <-> Midazolam-Glucuronide [periplasm]

739. Glucuronate transport in via proton symport Midazolam-glucuronide, periplasmatic
   H+ [periplasm] + Midazolam-Glucuronide [periplasm] -> H+ [cytosol] + Midazolam-Glucuronide [cytosol]

740. Midazolam Glucuronide diffusion extracellular to periplasm
   Midazolam Glucuronide [extracellular space] <-> Midazolam Glucuronide [periplasm]

741. Glucuronate transport in via proton symport Midazolam Glucuronide, periplasmatic
   H+ [periplasm] + Midazolam Glucuronide [periplasm] -> H+ [cytosol] + Midazolam Glucuronide [cytosol]

742. beta-glucuronidase reaction product export Midazolam, periplasmatic
   Midazolam [cytosol] -> Midazolam [periplasm]

743. Midazolam diffusion extracellular to periplasm
   Midazolam [extracellular space] <-> Midazolam [periplasm]

744. Melibiose diffusion extracellular to periplasm
   Melibiose [extracellular space] <-> Melibiose [periplasm]

745. Melibiose transport in via symport, reversible, periplasmatic
   H+ [periplasm] + Melibiose [periplasm] <-> H+ [cytosol] + Melibiose [cytosol]

746. methanol diffusion extracellular to periplasm
   methanol [extracellular space] <-> methanol [periplasm]

747. Methanol Diffusion, periplasmatic
   methanol [periplasm] <-> methanol [cytosol]

748. L-methionyl-L-alanine diffusion extracellular to periplasm
   L-methionyl-L-alanine [extracellular space] <-> L-methionyl-L-alanine [periplasm]

749. L-methionyl-L-alanine transport via ABC system, periplasmatic
   ATP [cytosol] + H2O [cytosol] + L-methionyl-L-alanine [periplasm] -> ADP [cytosol] + H+ [cytosol] + L-methionyl-L-alanine [cytosol] + phosphate [cytosol]

750. L-methionine-R-sulfoxide diffusion extracellular to periplasm
   L-methionine-R-sulfoxide [extracellular space] <-> L-methionine-R-sulfoxide [periplasm]

751. L-methionine R-oxide transport via ABC system, periplasmatic
   ATP [cytosol] + H2O [cytosol] + L-methionine-R-sulfoxide [periplasm] -> ADP [cytosol] + H+ [cytosol] + L-methionine-R-sulfoxide [cytosol] + phosphate [cytosol]

752. L-Methionine Sulfoxide diffusion extracellular to periplasm
   L-Methionine Sulfoxide [extracellular space] <-> L-Methionine Sulfoxide [periplasm]

753. L-methionine S-oxide transport via ABC system, periplasmatic
   ATP [cytosol] + H2O [cytosol] + L-Methionine Sulfoxide [periplasm] -> ADP [cytosol] + H+ [cytosol] + L-Methionine Sulfoxide [cytosol] + phosphate [cytosol]

754. D-Methionine diffusion extracellular to periplasm
   D-Methionine [extracellular space] <-> D-Methionine [periplasm]

755. D-methionine transport via ABC system, periplasmatic
   ATP [cytosol] + H2O [cytosol] + D-Methionine [periplasm] -> ADP [cytosol] + H+ [cytosol] + D-Methionine [cytosol] + phosphate [cytosol]

756. L-methionine diffusion extracellular to periplasm
   L-methionine [extracellular space] <-> L-methionine [periplasm]

757. L-methionine transport via ABC system, periplasmatic
   ATP [cytosol] + H2O [cytosol] + L-methionine [periplasm] -> ADP [cytosol] + H+ [cytosol] + L-methionine [cytosol] + phosphate [cytosol]

758. magnesium diffusion extracellular to periplasm
   magnesium [extracellular space] <-> magnesium [periplasm]

759. magnesium transport via ABC system, periplasmatic
   ATP [cytosol] + H2O [cytosol] + magnesium [periplasm] -> ADP [cytosol] + H+ [cytosol] + magnesium [cytosol] + phosphate [cytosol]

760. magnesium transport in/out via permease (no H+), periplasmatic
   magnesium [cytosol] <-> magnesium [periplasm]

761. Misonidazole Glucuronide diffusion extracellular to periplasm
   Misonidazole Glucuronide [extracellular space] <-> Misonidazole Glucuronide [periplasm]

762. Glucuronate transport in via proton symport Misonidazole Glucuronide, periplasmatic
   H+ [periplasm] + Misonidazole Glucuronide [periplasm] -> H+ [cytosol] + Misonidazole Glucuronide [cytosol]

763. beta-glucuronidase reaction product export Misonidazole, periplasmatic
   Misonidazole [cytosol] -> Misonidazole [periplasm]

764. Misonidazole diffusion extracellular to periplasm
   Misonidazole [extracellular space] <-> Misonidazole [periplasm]

765. Menaquinone Secretion/ Uptake (Menaquinone 8), periplasmatic
   Menaquinone 8 [cytosol] <-> Menaquinone 8 [periplasm]

766. Menaquinone 8 diffusion extracellular to periplasm
   Menaquinone 8 [extracellular space] <-> Menaquinone 8 [periplasm]

767. Mn2+ diffusion extracellular to periplasm
   Mn2+ [extracellular space] <-> Mn2+ [periplasm]

768. manganese transport in via proton symport, periplasmatic
   H+ [periplasm] + Mn2+ [periplasm] -> H+ [cytosol] + Mn2+ [cytosol]

769. D-Mannitol diffusion extracellular to periplasm
   D-Mannitol [extracellular space] <-> D-Mannitol [periplasm]

770. mannitol transport via PEP:Pyr PTS, periplasmatic
   D-Mannitol [periplasm] + Phosphoenolpyruvate [cytosol] -> D-Mannitol 1-phosphate [cytosol] + Pyruvate [cytosol]

771. 3-(n-Morpholino)Propanesulfonic Acid diffusion extracellular to periplasm
   3-(n-Morpholino)Propanesulfonic Acid [extracellular space] <-> 3-(n-Morpholino)Propanesulfonic Acid [periplasm]

772. MOPS transport via ABC system, periplasmatic
   ATP [cytosol] + H2O [cytosol] + 3-(n-Morpholino)Propanesulfonic Acid [periplasm] -> ADP [cytosol] + H+ [cytosol] + 3-(n-Morpholino)Propanesulfonic Acid [cytosol] + phosphate [cytosol]

773. Menaquinone 7 secretion, periplasmatic
   Menaquinone 7 [cytosol] -> Menaquinone 7 [periplasm]

774. Menaquinone 7 diffusion extracellular to periplasm
   Menaquinone 7 [extracellular space] <-> Menaquinone 7 [periplasm]

775. Morphine 3-Glucuronide diffusion extracellular to periplasm
   Morphine 3-Glucuronide [extracellular space] <-> Morphine 3-Glucuronide [periplasm]

776. Glucuronate transport in via proton symport Morphine 3-Glucuronide, periplasmatic
   H+ [periplasm] + Morphine 3-Glucuronide [periplasm] -> H+ [cytosol] + Morphine 3-Glucuronide [cytosol]

777. Morphine 6-Glucuronide diffusion extracellular to periplasm
   Morphine 6-Glucuronide [extracellular space] <-> Morphine 6-Glucuronide [periplasm]

778. Glucuronate transport in via proton symport Morphine 6-Glucuronide, periplasmatic
   H+ [periplasm] + Morphine 6-Glucuronide [periplasm] -> H+ [cytosol] + Morphine 6-Glucuronide [cytosol]

779. beta-glucuronidase reaction product export Morphine, periplasmatic
   Morphine [cytosol] -> Morphine [periplasm]

780. Morphine diffusion extracellular to periplasm
   Morphine [extracellular space] <-> Morphine [periplasm]

781. methanesulfonate diffusion extracellular to periplasm
   methanesulfonate [extracellular space] <-> methanesulfonate [periplasm]

782. methanesulfonate transport via ABC system (periplasm), periplasmatic
   ATP [cytosol] + H2O [cytosol] + methanesulfonate [periplasm] -> ADP [cytosol] + H+ [cytosol] + methanesulfonate [cytosol] + phosphate [cytosol]

783. Transport of Thf, Extracellular , periplasmatic
   5-Methyltetrahydrofolate [cytosol] -> 5-Methyltetrahydrofolate [periplasm]

784. Metronidazole Beta-D-Glucuronide diffusion extracellular to periplasm
   Metronidazole Beta-D-Glucuronide [extracellular space] <-> Metronidazole Beta-D-Glucuronide [periplasm]

785. Glucuronate transport in via proton symport Metronidazole Beta-D-Glucuronide, periplasmatic
   H+ [periplasm] + Metronidazole Beta-D-Glucuronide [periplasm] -> H+ [cytosol] + Metronidazole Beta-D-Glucuronide [cytosol]

786. beta-glucuronidase reaction product export Metronidazole, periplasmatic
   Metronidazole [cytosol] -> Metronidazole [periplasm]

787. Metronidazole diffusion extracellular to periplasm
   Metronidazole [extracellular space] <-> Metronidazole [periplasm]

788. Sodium diffusion extracellular to periplasm
   Sodium [extracellular space] <-> Sodium [periplasm]

789. Nicotinic acid transport by proton symport reversible, periplasmatic
   H+ [cytosol] + Nicotinate [cytosol] <-> H+ [periplasm] + Nicotinate [periplasm]

790. Nicotinate diffusion extracellular to periplasm
   Nicotinate [extracellular space] <-> Nicotinate [periplasm]

791. Sodium Proton Antiporter (H:Na Is 1:1), periplasmatic
   H+ [periplasm] + Sodium [cytosol] <-> H+ [cytosol] + Sodium [periplasm]

792. Nicotinamide transport by proton symport reversible, periplasmatic
   H+ [cytosol] + Nicotinamide [cytosol] <-> H+ [periplasm] + Nicotinamide [periplasm]

793. Nicotinamide diffusion extracellular to periplasm
   Nicotinamide [extracellular space] <-> Nicotinamide [periplasm]

794. Nitrosochloramphenicol diffusion extracellular to periplasm
   Nitrosochloramphenicol [extracellular space] <-> Nitrosochloramphenicol [periplasm]

795. Transport of Ammonium ion, periplasmatic
   Ammonium [periplasm] <-> Ammonium [cytosol]

796. Ammonium diffusion extracellular to periplasm
   Ammonium [extracellular space] <-> Ammonium [periplasm]

797. NMN diffusion extracellular to periplasm
   NMN [extracellular space] <-> NMN [periplasm]

798. NMN permease, periplasmatic
   NMN [periplasm] -> NMN [cytosol]

799. Nitrite diffusion extracellular to periplasm
   Nitrite [extracellular space] <-> Nitrite [periplasm]

800. nitrite transport in via proton symport, irreversible, periplasmatic
   H+ [periplasm] + Nitrite [periplasm] -> H+ [cytosol] + Nitrite [cytosol]

801. nitrate transport in via nitrite antiport, periplasmatic
   Nitrite [cytosol] + Nitrate [periplasm] -> Nitrite [periplasm] + Nitrate [cytosol]

802. Nitrate diffusion extracellular to periplasm
   Nitrate [extracellular space] <-> Nitrate [periplasm]

803. nitrate transport via ABC system, periplasmatic, EC 3.6.3.26
   ATP [cytosol] + H2O [cytosol] + Nitrate [periplasm] -> ADP [cytosol] + H+ [cytosol] + Nitrate [cytosol] + phosphate [cytosol]

804. nitrate transport in via proton symport, periplasmatic
   H+ [periplasm] + Nitrate [periplasm] -> H+ [cytosol] + Nitrate [cytosol]

805. Nisoldipine (M5) Glucuronide diffusion extracellular to periplasm
   Nisoldipine (M5) Glucuronide [extracellular space] <-> Nisoldipine (M5) Glucuronide [periplasm]

806. Glucuronate transport in via proton symport Nisoldipine (M5) Glucuronide, periplasmatic
   H+ [periplasm] + Nisoldipine (M5) Glucuronide [periplasm] -> H+ [cytosol] + Nisoldipine (M5) Glucuronide [cytosol]

807. beta-glucuronidase reaction product export Nisoldipine (M5), periplasmatic
   Nisoldipine (M5) [cytosol] -> Nisoldipine (M5) [periplasm]

808. Nisoldipine (M5) diffusion extracellular to periplasm
   Nisoldipine (M5) [extracellular space] <-> Nisoldipine (M5) [periplasm]

809. Norverapamil Glucuronide diffusion extracellular to periplasm
   Norverapamil Glucuronide [extracellular space] <-> Norverapamil Glucuronide [periplasm]

810. Glucuronate transport in via proton symport Norverapamil Glucuronide, periplasmatic
   H+ [periplasm] + Norverapamil Glucuronide [periplasm] -> H+ [cytosol] + Norverapamil Glucuronide [cytosol]

811. Norverapamil diffusion extracellular to periplasm
   Norverapamil [extracellular space] <-> Norverapamil [periplasm]

812. Nitrazepam, Benzalin, Neozepam diffusion extracellular to periplasm
   Nitrazepam, Benzalin, Neozepam [extracellular space] <-> Nitrazepam, Benzalin, Neozepam [periplasm]

813. N-Hydroxylated Phenacetin Glucuronide diffusion extracellular to periplasm
   N-Hydroxylated Phenacetin Glucuronide [extracellular space] <-> N-Hydroxylated Phenacetin Glucuronide [periplasm]

814. Glucuronate transport in via proton symport N-Hydroxylated Phenacetin Glucuronide, periplasmatic
   N-Hydroxylated Phenacetin Glucuronide [periplasm] + H+ [periplasm] -> N-Hydroxylated Phenacetin Glucuronide [cytosol] + H+ [cytosol]

815. beta-glucuronidase reaction product export N-Hydroxylated Phenacetin, periplasmatic
   N-Hydroxylated Phenacetin [cytosol] -> N-Hydroxylated Phenacetin [periplasm]

816. N-Hydroxylated Phenacetin diffusion extracellular to periplasm
   N-Hydroxylated Phenacetin [extracellular space] <-> N-Hydroxylated Phenacetin [periplasm]

817. O2 transport in via diffusion, periplasmatic
   O2 [periplasm] -> O2 [cytosol]

818. O2 diffusion extracellular to periplasm
   O2 [extracellular space] <-> O2 [periplasm]

819. octadecanoate (n-C18:0) diffusion extracellular to periplasm
   octadecanoate (n-C18:0) [extracellular space] <-> octadecanoate (n-C18:0) [periplasm]

820. Octadecanoate transport via proton symport, periplasmatic
   H+ [periplasm] + octadecanoate (n-C18:0) [periplasm] -> H+ [cytosol] + octadecanoate (n-C18:0) [cytosol]

821. O-Desmethylepigalantamine Glucuronide diffusion extracellular to periplasm
   O-Desmethylepigalantamine Glucuronide [extracellular space] <-> O-Desmethylepigalantamine Glucuronide [periplasm]

822. Glucuronate transport in via proton symport O-Desmethylepigalantamine Glucuronide, periplasmatic
   H+ [periplasm] + O-Desmethylepigalantamine Glucuronide [periplasm] -> H+ [cytosol] + O-Desmethylepigalantamine Glucuronide [cytosol]

823. beta-glucuronidase reaction product export O-Desmethylepigalantamine, periplasmatic
   O-Desmethylepigalantamine [cytosol] -> O-Desmethylepigalantamine [periplasm]

824. O-Desmethylepigalantamine diffusion extracellular to periplasm
   O-Desmethylepigalantamine [extracellular space] <-> O-Desmethylepigalantamine [periplasm]

825. O-Desmethylgalantamine Glucuronide diffusion extracellular to periplasm
   O-Desmethylgalantamine Glucuronide [extracellular space] <-> O-Desmethylgalantamine Glucuronide [periplasm]

826. Glucuronate transport in via proton symport O-Desmethylgalantamine Glucuronide, periplasmatic
   H+ [periplasm] + O-Desmethylgalantamine Glucuronide [periplasm] -> H+ [cytosol] + O-Desmethylgalantamine Glucuronide [cytosol]

827. beta-glucuronidase reaction product export O-Desmethylgalantamine, periplasmatic
   O-Desmethylgalantamine [cytosol] -> O-Desmethylgalantamine [periplasm]

828. O-Desmethylgalantamine diffusion extracellular to periplasm
   O-Desmethylgalantamine [extracellular space] <-> O-Desmethylgalantamine [periplasm]

829. Etravarine Monohydroxylated Glucuronide (M7) diffusion extracellular to periplasm
   Etravarine Monohydroxylated Glucuronide (M7) [extracellular space] <-> Etravarine Monohydroxylated Glucuronide (M7) [periplasm]

830. Glucuronate transport in via proton symport Etravarine Monohydroxylated Glucuronide (M7), periplasmatic
   H+ [periplasm] + Etravarine Monohydroxylated Glucuronide (M7) [periplasm] -> H+ [cytosol] + Etravarine Monohydroxylated Glucuronide (M7) [cytosol]

831. beta-glucuronidase reaction product export Etravarine Monohydroxylated (M1  M2  M3), periplasmatic
   Etravarine Monohydroxylated (M1, M2, M3) [cytosol] -> Etravarine Monohydroxylated (M1, M2, M3) [periplasm]

832. Etravarine Monohydroxylated (M1, M2, M3) diffusion extracellular to periplasm
   Etravarine Monohydroxylated (M1, M2, M3) [extracellular space] <-> Etravarine Monohydroxylated (M1, M2, M3) [periplasm]

833. Phenobarbital O-Glucuronide diffusion extracellular to periplasm
   Phenobarbital O-Glucuronide [extracellular space] <-> Phenobarbital O-Glucuronide [periplasm]

834. Glucuronate transport in via proton symport Phenobarbital O-Glucuronide, periplasmatic
   H+ [periplasm] + Phenobarbital O-Glucuronide [periplasm] -> H+ [cytosol] + Phenobarbital O-Glucuronide [cytosol]

835. beta-glucuronidase reaction product export P-Hydroxyphenobarbital, periplasmatic
   P-Hydroxyphenobarbital [cytosol] -> P-Hydroxyphenobarbital [periplasm]

836. P-Hydroxyphenobarbital diffusion extracellular to periplasm
   P-Hydroxyphenobarbital [extracellular space] <-> P-Hydroxyphenobarbital [periplasm]

837. Oxalate secretion by diffusion, periplasmatic
   oxalate(2-) [cytosol] -> oxalate(2-) [periplasm]

838. oxalate(2-) diffusion extracellular to periplasm
   oxalate(2-) [extracellular space] <-> oxalate(2-) [periplasm]

839. phenylacetate diffusion extracellular to periplasm
   phenylacetate [extracellular space] <-> phenylacetate [periplasm]

840. phenylacetate transport in via proton symporter, periplasmatic
   H+ [periplasm] + phenylacetate [periplasm] <-> H+ [cytosol] + phenylacetate [cytosol]

841. Lead diffusion extracellular to periplasm
   Lead [extracellular space] <-> Lead [periplasm]

842. Lead (Pb+2) ABC transporter, periplasmatic
   ATP [cytosol] + H2O [cytosol] + Lead [cytosol] -> ADP [cytosol] + H+ [cytosol] + Lead [periplasm] + phosphate [cytosol]

843. p-Cresol diffusion extracellular to periplasm
   p-Cresol [extracellular space] <-> p-Cresol [periplasm]

844. p-cresol transport via proton symport, periplasmatic
   H+ [periplasm] + p-Cresol [periplasm] <-> H+ [cytosol] + p-Cresol [cytosol]

845. Protoheme diffusion extracellular to periplasm
   Protoheme [extracellular space] <-> Protoheme [periplasm]

846. Heme transport via ABC system, periplasmatic
   ATP [cytosol] + H2O [cytosol] + Protoheme [periplasm] -> ADP [cytosol] + H+ [cytosol] + Protoheme [cytosol] + phosphate [cytosol]

847. L-phenylalanine diffusion extracellular to periplasm
   L-phenylalanine [extracellular space] <-> L-phenylalanine [periplasm]

848. L-phenylalanine transport via proton symport, periplasmatic
   H+ [periplasm] + L-phenylalanine [periplasm] -> H+ [cytosol] + L-phenylalanine [cytosol]

849. Transport of L-Phenylalanine  via Diffusion, periplasmatic
   L-phenylalanine [periplasm] <-> L-phenylalanine [cytosol]

850. 3-(3-Hydroxyphenyl)Propionate Glucuronide diffusion extracellular to periplasm
   3-(3-Hydroxyphenyl)Propionate Glucuronide [extracellular space] <-> 3-(3-Hydroxyphenyl)Propionate Glucuronide [periplasm]

851. Glucuronate transport in via proton symport 3-(3-Hydroxyphenyl)Propionate Glucuronide, periplasmatic
   H+ [periplasm] + 3-(3-Hydroxyphenyl)Propionate Glucuronide [periplasm] -> H+ [cytosol] + 3-(3-Hydroxyphenyl)Propionate Glucuronide [cytosol]

852. beta-glucuronidase reaction product export 3-(3-hydroxyphenyl)propionate, periplasmatic
   p-hydroxyphenylpropionic acid [cytosol] -> p-hydroxyphenylpropionic acid [periplasm]

853. p-hydroxyphenylpropionic acid diffusion extracellular to periplasm
   p-hydroxyphenylpropionic acid [extracellular space] <-> p-hydroxyphenylpropionic acid [periplasm]

854. Phenacetin Glucuronide diffusion extracellular to periplasm
   Phenacetin Glucuronide [extracellular space] <-> Phenacetin Glucuronide [periplasm]

855. Glucuronate transport in via proton symport Phenacetin Glucuronide, periplasmatic
   H+ [periplasm] + Phenacetin Glucuronide [periplasm] -> H+ [cytosol] + Phenacetin Glucuronide [cytosol]

856. Pimelate diffusion extracellular to periplasm
   Pimelate [extracellular space] <-> Pimelate [periplasm]

857. pimelate transport via diffusion, reversible, periplasmatic
   Pimelate [periplasm] <-> Pimelate [cytosol]

858. phosphate transport via ABC system, periplasmatic
   ATP [cytosol] + H2O [cytosol] + phosphate [periplasm] -> ADP [cytosol] + H+ [cytosol] + 2 phosphate [cytosol]

859. PIt6b irreversible, periplasmatic
   H+ [periplasm] + phosphate [periplasm] -> H+ [cytosol] + phosphate [cytosol]

860. PIt7ir, periplasmatic
   3 Sodium [periplasm] + phosphate [periplasm] -> 3 Sodium [cytosol] + phosphate [cytosol]

861. hydrogenphosphate diffusion extracellular to periplasm
   phosphate [extracellular space] <-> phosphate [periplasm]

862. (R)-Pantothenate diffusion extracellular to periplasm
   (R)-Pantothenate [extracellular space] <-> (R)-Pantothenate [periplasm]

863. Pantothenate sodium symporter, periplasmatic
   Sodium [periplasm] + (R)-Pantothenate [periplasm] -> Sodium [cytosol] + (R)-Pantothenate [cytosol]

864. Propionate transport via proton symport reversible, periplasmatic
   H+ [cytosol] + Propionate [cytosol] <-> H+ [periplasm] + Propionate [periplasm]

865. propionate diffusion extracellular to periplasm
   Propionate [extracellular space] <-> Propionate [periplasm]

866. Diphosphate exporter, periplasmatic
   Diphosphate [cytosol] -> Diphosphate [periplasm]

867. Diphosphate diffusion extracellular to periplasm
   Diphosphate [extracellular space] <-> Diphosphate [periplasm]

868. Phenylpropanoate diffusion extracellular to periplasm
   Phenylpropanoate [extracellular space] <-> Phenylpropanoate [periplasm]

869. 3-phenylpropionate transport via proton symport, reversible, periplasmatic
   H+ [periplasm] + Phenylpropanoate [periplasm] <-> H+ [cytosol] + Phenylpropanoate [cytosol]

870. Probenecid Acyl Beta-D-Glucuronide diffusion extracellular to periplasm
   Probenecid Acyl Beta-D-Glucuronide [extracellular space] <-> Probenecid Acyl Beta-D-Glucuronide [periplasm]

871. Glucuronate transport in via proton symport Probenecid Acyl Beta-D-Glucuronide, periplasmatic
   H+ [periplasm] + Probenecid Acyl Beta-D-Glucuronide [periplasm] -> H+ [cytosol] + Probenecid Acyl Beta-D-Glucuronide [cytosol]

872. beta-glucuronidase reaction product export Probenecid, periplasmatic
   Probenecid [cytosol] -> Probenecid [periplasm]

873. Probenecid diffusion extracellular to periplasm
   Probenecid [extracellular space] <-> Probenecid [periplasm]

874. Prontosil Glucuronide diffusion extracellular to periplasm
   Prontosil Glucuronide [extracellular space] <-> Prontosil Glucuronide [periplasm]

875. Glucuronate transport in via proton symport Prontosil Glucuronide, periplasmatic
   H+ [periplasm] + Prontosil Glucuronide [periplasm] -> H+ [cytosol] + Prontosil Glucuronide [cytosol]

876. beta-glucuronidase reaction product export Prontosil, periplasmatic
   Prontosil [cytosol] -> Prontosil [periplasm]

877. Prontosil diffusion extracellular to periplasm
   Prontosil [extracellular space] <-> Prontosil [periplasm]

878. Propranolol Glucuronide diffusion extracellular to periplasm
   Propranolol Glucuronide [extracellular space] <-> Propranolol Glucuronide [periplasm]

879. Glucuronate transport in via proton symport Propranolol Glucuronide, periplasmatic
   H+ [periplasm] + Propranolol Glucuronide [periplasm] -> H+ [cytosol] + Propranolol Glucuronide [cytosol]

880. beta-glucuronidase reaction product export Propranolol, periplasmatic
   Propranolol [cytosol] -> Propranolol [periplasm]

881. Propranolol diffusion extracellular to periplasm
   Propranolol [extracellular space] <-> Propranolol [periplasm]

882. L-proline diffusion extracellular to periplasm
   L-proline [extracellular space] <-> L-proline [periplasm]

883. Transport of Proline via Pat4, periplasmatic
   L-proline [periplasm] <-> L-proline [cytosol]

884. L-proline transport via ABC system, periplasmatic
   ATP [cytosol] + H2O [cytosol] + L-proline [periplasm] -> ADP [cytosol] + H+ [cytosol] + phosphate [cytosol] + L-proline [cytosol]

885. L proline transport in via proton symport, periplasmatic
   H+ [periplasm] + L-proline [periplasm] -> H+ [cytosol] + L-proline [cytosol]

886. Na+/Proline-L Symporter, periplasmatic
   Sodium [periplasm] + L-proline [periplasm] -> Sodium [cytosol] + L-proline [cytosol]

887. Paroxetine Mii Glucuronide diffusion extracellular to periplasm
   Paroxetine Mii Glucuronide [extracellular space] <-> Paroxetine Mii Glucuronide [periplasm]

888. Glucuronate transport in via proton symport Paroxetine Mii Glucuronide, periplasmatic
   H+ [periplasm] + Paroxetine Mii Glucuronide [periplasm] -> H+ [cytosol] + Paroxetine Mii Glucuronide [cytosol]

889. beta-glucuronidase reaction product export Paroxetine Mii, periplasmatic
   Paroxetine Mii [cytosol] -> Paroxetine Mii [periplasm]

890. Paroxetine Mii diffusion extracellular to periplasm
   Paroxetine Mii [extracellular space] <-> Paroxetine Mii [periplasm]

891. Paroxetine Mi Glucuronide diffusion extracellular to periplasm
   Paroxetine Mi Glucuronide [extracellular space] <-> Paroxetine Mi Glucuronide [periplasm]

892. Glucuronate transport in via proton symport Paroxetine Mi Glucuronide, periplasmatic
   H+ [periplasm] + Paroxetine Mi Glucuronide [periplasm] -> H+ [cytosol] + Paroxetine Mi Glucuronide [cytosol]

893. beta-glucuronidase reaction product export Paroxetine Mi, periplasmatic
   Paroxetine Mi [cytosol] -> Paroxetine Mi [periplasm]

894. Paroxetine Mi diffusion extracellular to periplasm
   Paroxetine Mi [extracellular space] <-> Paroxetine Mi [periplasm]

895. pitavastatin-glucuronide diffusion extracellular to periplasm
   pitavastatin-glucuronide [extracellular space] <-> pitavastatin-glucuronide [periplasm]

896. Glucuronate transport in via proton symport pitavastatin-glucuronide, periplasmatic
   H+ [periplasm] + pitavastatin-glucuronide [periplasm] -> H+ [cytosol] + pitavastatin-glucuronide [cytosol]

897. beta-glucuronidase reaction product export pitavastatin, periplasmatic
   pitavastatin [cytosol] -> pitavastatin [periplasm]

898. pitavastatin diffusion extracellular to periplasm
   pitavastatin [extracellular space] <-> pitavastatin [periplasm]

899. pravastatin glucuronide diffusion extracellular to periplasm
   pravastatin glucuronide [extracellular space] <-> pravastatin glucuronide [periplasm]

900. Glucuronate transport in via proton symport pravastatin glucuronide, periplasmatic
   H+ [periplasm] + pravastatin glucuronide [periplasm] -> H+ [cytosol] + pravastatin glucuronide [cytosol]

901. beta-glucuronidase reaction product export pravastatin, periplasmatic
   pravastatin [cytosol] -> pravastatin [periplasm]

902. pravastatin diffusion extracellular to periplasm
   pravastatin [extracellular space] <-> pravastatin [periplasm]

903. Pyridoxamine diffusion extracellular to periplasm
   Pyridoxamine [extracellular space] <-> Pyridoxamine [periplasm]

904. Pyridoxamine transport via ECF transporter, periplasmatic
   ATP [cytosol] + H2O [cytosol] + Pyridoxamine [periplasm] -> ADP [cytosol] + H+ [cytosol] + phosphate [cytosol] + Pyridoxamine [cytosol]

905. Pyridoxine diffusion extracellular to periplasm
   Pyridoxine [extracellular space] <-> Pyridoxine [periplasm]

906. Pyridoxine transport via ECF transporter, periplasmatic
   ATP [cytosol] + H2O [cytosol] + Pyridoxine [periplasm] -> ADP [cytosol] + H+ [cytosol] + phosphate [cytosol] + Pyridoxine [cytosol]

907. Pyridoxal diffusion extracellular to periplasm
   Pyridoxal [extracellular space] <-> Pyridoxal [periplasm]

908. Pyridoxal transport via ECF transporter, periplasmatic
   ATP [cytosol] + H2O [cytosol] + Pyridoxal [periplasm] -> ADP [cytosol] + H+ [cytosol] + phosphate [cytosol] + Pyridoxal [cytosol]

909. Lactam N-Glucuronide Of R406 diffusion extracellular to periplasm
   Lactam N-Glucuronide Of R406 [extracellular space] <-> Lactam N-Glucuronide Of R406 [periplasm]

910. Glucuronate transport in via proton symport Lactam N-Glucuronide Of R406, periplasmatic
   H+ [periplasm] + Lactam N-Glucuronide Of R406 [periplasm] -> H+ [cytosol] + Lactam N-Glucuronide Of R406 [cytosol]

911. beta-glucuronidase reaction product export R406, periplasmatic
   R406 [cytosol] -> R406 [periplasm]

912. R406 diffusion extracellular to periplasm
   R406 [extracellular space] <-> R406 [periplasm]

913. Glucuronide R529 diffusion extracellular to periplasm
   Glucuronide R529 [extracellular space] <-> Glucuronide R529 [periplasm]

914. Glucuronate transport in via proton symport Glucuronide R529, periplasmatic
   H+ [periplasm] + Glucuronide R529 [periplasm] -> H+ [cytosol] + Glucuronide R529 [cytosol]

915. beta-glucuronidase reaction product export R529, periplasmatic
   R529 [cytosol] -> R529 [periplasm]

916. R529 diffusion extracellular to periplasm
   R529 [extracellular space] <-> R529 [periplasm]

917. R788 (Fostamatinib) diffusion extracellular to periplasm
   R788 (Fostamatinib) [extracellular space] <-> R788 (Fostamatinib) [periplasm]

918. regorafenib-N-?î?Ö-glucuronide diffusion extracellular to periplasm
   regorafenib-N-ß-glucuronide [extracellular space] <-> regorafenib-N-ß-glucuronide [periplasm]

919. Glucuronate transport in via proton symport regorafenib-glucuronide, periplasmatic
   H+ [periplasm] + regorafenib-N-ß-glucuronide [periplasm] -> H+ [cytosol] + regorafenib-N-ß-glucuronide [cytosol]

920. beta-glucuronidase reaction product export regorafenib, periplasmatic
   Regorafenib [cytosol] -> Regorafenib [periplasm]

921. Regorafenib diffusion extracellular to periplasm
   Regorafenib [extracellular space] <-> Regorafenib [periplasm]

922. Repaglinide Acyl-Beta-D-Glucuronide diffusion extracellular to periplasm
   Repaglinide Acyl-Beta-D-Glucuronide [extracellular space] <-> Repaglinide Acyl-Beta-D-Glucuronide [periplasm]

923. Glucuronate transport in via proton symport Repaglinide Acyl-Beta-D-Glucuronide, periplasmatic
   H+ [periplasm] + Repaglinide Acyl-Beta-D-Glucuronide [periplasm] -> H+ [cytosol] + Repaglinide Acyl-Beta-D-Glucuronide [cytosol]

924. beta-glucuronidase reaction product export Repaglinide, periplasmatic
   Repaglinide [cytosol] -> Repaglinide [periplasm]

925. Repaglinide diffusion extracellular to periplasm
   Repaglinide [extracellular space] <-> Repaglinide [periplasm]

926. Riboflavin diffusion extracellular to periplasm
   Riboflavin [extracellular space] <-> Riboflavin [periplasm]

927. riboflavin transport in via proton symport reversible, periplasmatic
   H+ [periplasm] + Riboflavin [periplasm] <-> H+ [cytosol] + Riboflavin [cytosol]

928. D-ribose diffusion extracellular to periplasm
   D-ribose [extracellular space] <-> D-ribose [periplasm]

929. D-ribose transport via ABC system, periplasmatic, EC 3.6.3.17
   ATP [cytosol] + H2O [cytosol] + D-ribose [periplasm] -> ADP [cytosol] + H+ [cytosol] + phosphate [cytosol] + D-ribose [cytosol]

930. D-ribose transport out via ABC system, periplasmatic
   ATP [cytosol] + H2O [cytosol] + D-ribose [cytosol] -> ADP [cytosol] + H+ [cytosol] + phosphate [cytosol] + D-ribose [periplasm]

931. L-Rhamnose diffusion extracellular to periplasm
   L-Rhamnose [extracellular space] <-> L-Rhamnose [periplasm]

932. L-rhamnose transport via proton symport, periplasmatic
   H+ [periplasm] + L-Rhamnose [periplasm] <-> H+ [cytosol] + L-Rhamnose [cytosol]

Subsystem: Transport, periplasmatic